# De Novo Triacylglycerol Biosynthesis TG(15:0/22:1(13Z)/22:1(13Z)) (SMP0073835, PW074851)

Organism: Bos taurus
Category: Metabolic

## Summary
A triglyceride (TG, triacylglycerol, TAG, or triacylglyceride) is an ester derived from glycerol and three fatty acids. Triglycerides are the main constituents of body fat in humans and other animals, as well as vegetable fat. They are also present in the blood to enable the bidirectional transference of adipose fat and blood glucose from the liver, and are a major component of human skin oils (Wikipedia). De novo biosynthesis of triglycerides is also known as the phosphatidic acid pathway, and it is mainly associated with the liver and adipose tissue. All membrane-localized enzymes are coloured dark green in the image. First, dihydroxyacetone phosphate (or glycerone phosphate) from glycolysis is used by the cytosolic enzyme glycerol-3-phosphate dehydrogenase [NAD(+)] to synthesize sn-glycerol 3-phosphate. Second, the mitochondrial outer membrane enzyme glycerol-3-phosphate acyltransferase esterifies an acyl-group to the sn-1 position of sn-glycerol 3-phosphate to form 1-acyl-sn-glycerol 3-phosphate (lysophosphatidic acid or LPA). The next three steps are localized to the endoplasmic reticulum membrane. The enzyme 1-acyl-sn-glycerol-3-phosphate acyltransferase converts LPA into phosphatidic acid (1,2-diacyl-sn-glycerol 3-phosphate) by esterifying an acyl-group to the sn-2 position of the glycerol backbone. Next, magnesium-dependent phosphatidate phosphatase catalyzes the conversion of phosphatidic acid into diacylglycerol. Last, the enzyme diacylglycerol O-acyltransferase synthesizes triacylglycerol from diacylglycerol and a fatty acyl-CoA.

## Steps
1. NADH + Dihydroxyacetone phosphate + Hydrogen Ion => NAD + Glycerol 3-phosphate; catalyst: Glycerol-3-phosphate dehydrogenase [NAD(+)], cytoplasmic (GPD1)
2. Pentadecanoyl-CoA + Glycerol 3-phosphate => Coenzyme A + LPA(15:0/0:0); catalyst: Dihydroxyacetone phosphate acyltransferase (GNPAT)
3. Transport: LPA(15:0/0:0) [Mitochondrial Outer Membrane] => LPA(15:0/0:0) [Endoplasmic Reticulum Membrane]
4. LPA(15:0/0:0) + Erucoyl-CoA => Coenzyme A + PA(15:0/22:1(13Z)); catalyst: 1-acyl-sn-glycerol-3-phosphate acyltransferase alpha (AGPAT1)
5. PA(15:0/22:1(13Z)) + Water => DG(15:0/22:1(13Z)/0:0) + Phosphate; catalyst: Lipin 1 (LPIN1)
6. DG(15:0/22:1(13Z)/0:0) + Erucoyl-CoA => Coenzyme A + TG(15:0/22:1(13Z)/22:1(13Z)); catalyst: Diacylglycerol O-acyltransferase 1 (DGAT1)

## Linked pathways
Glycolysis via Dihydroxyacetone phosphate

## Proteins
Glycerol-3-phosphate dehydrogenase [NAD(+)], cytoplasmic (GPD1, Q5EA88); Dihydroxyacetone phosphate acyltransferase (GNPAT, A4IF87); Lipin 1 (LPIN1, E1BPE8); Diacylglycerol O-acyltransferase 1 (DGAT1, Q8MK44); 1-acyl-sn-glycerol-3-phosphate acyltransferase alpha (AGPAT1, Q95JH2)

## Metabolites
Coenzyme A; DG(15:0/22:1(13Z)/0:0); Dihydroxyacetone phosphate; Erucoyl-CoA; Glycerol 3-phosphate; Hydrogen Ion; LPA(15:0/0:0); NAD; NADH; PA(15:0/22:1(13Z)); Pentadecanoyl-CoA; Phosphate; TG(15:0/22:1(13Z)/22:1(13Z)); Water